Fatty acid oxidation in Homo sapiens (part 7 of 9)
Subsystem of ecModel (SysBioChalmers/EnzymeConstrained_humanModels), a genome-scale metabolic model of Homo sapiens. It holds 1451 reactions and 73 genes.

reaction | equation | compartment | EC | gene rule | PMID
RE3175R (No1) | H+ [endoplasmic reticulum] + NADPH [endoplasmic reticulum] + 3-oxo-tetracosa-12,15,18,21-all-cis-tetraenoyl-CoA [endoplasmic reticulum] + 3.8052e-06 prot_Q9BW60 [extracellular] => NADP+ [endoplasmic reticulum] + 3(S)-hydroxy-tetracosa-12,15,18,21-all-cis-tetraenoyl-CoA [endoplasmic reticulum] | several | - | ELOVL1 | -
RE3155R (No1) | 3(S)-hydroxy-tetracosa-12,15,18,21-all-cis-tetraenoyl-CoA [endoplasmic reticulum] + 1.4172e-07 prot_Q9BW60 [extracellular] => H2O [endoplasmic reticulum] + 2-trans-9,12,15,18-all-cis-tetracosapentaenoyl-CoA [endoplasmic reticulum] | several | - | ELOVL1 | -
RE3150R (No1) | H+ [endoplasmic reticulum] + NADPH [endoplasmic reticulum] + 2-trans-9,12,15,18-all-cis-tetracosapentaenoyl-CoA [endoplasmic reticulum] + 3.8052e-06 prot_Q9BW60 [extracellular] => NADP+ [endoplasmic reticulum] + Tetracosa-9,12,15,18-All-Cis-Tetraenoyl Coenzyme A [endoplasmic reticulum] | several | - | ELOVL1 | -
RE3150R (reversible) (No1) | NADP+ [endoplasmic reticulum] + Tetracosa-9,12,15,18-All-Cis-Tetraenoyl Coenzyme A [endoplasmic reticulum] + 1.4172e-07 prot_Q9BW60 [extracellular] => H+ [endoplasmic reticulum] + NADPH [endoplasmic reticulum] + 2-trans-9,12,15,18-all-cis-tetracosapentaenoyl-CoA [endoplasmic reticulum] | several | - | ELOVL1 | -
RE3155R (reversible) (No1) | H2O [endoplasmic reticulum] + 2-trans-9,12,15,18-all-cis-tetracosapentaenoyl-CoA [endoplasmic reticulum] + 1.4172e-07 prot_Q9BW60 [extracellular] => 3(S)-hydroxy-tetracosa-12,15,18,21-all-cis-tetraenoyl-CoA [endoplasmic reticulum] | several | - | ELOVL1 | -
RE3176R (No1) | 3(S)-hydroxy-tetracosa-12,15,18,21-all-cis-tetraenoyl-CoA [endoplasmic reticulum] + 1.4172e-07 prot_Q9BW60 [extracellular] => H2O [endoplasmic reticulum] + trans,cis,cis,cis,cis-2,12,15,18,21-tetracosapentaenoyl-CoA [endoplasmic reticulum] | several | - | ELOVL1 | -
RE3173R (No1) | H+ [endoplasmic reticulum] + NADPH [endoplasmic reticulum] + trans,cis,cis,cis,cis-2,12,15,18,21-tetracosapentaenoyl-CoA [endoplasmic reticulum] + 3.8052e-06 prot_Q9BW60 [extracellular] => 12,15,18,21-tetracosatetraenoyl-CoA [endoplasmic reticulum] + NADP+ [endoplasmic reticulum] | several | - | ELOVL1 | -
RE3173R (reversible) (No1) | 12,15,18,21-tetracosatetraenoyl-CoA [endoplasmic reticulum] + NADP+ [endoplasmic reticulum] + 1.4172e-07 prot_Q9BW60 [extracellular] => H+ [endoplasmic reticulum] + NADPH [endoplasmic reticulum] + trans,cis,cis,cis,cis-2,12,15,18,21-tetracosapentaenoyl-CoA [endoplasmic reticulum] | several | - | ELOVL1 | -
RE3176R (reversible) (No1) | H2O [endoplasmic reticulum] + trans,cis,cis,cis,cis-2,12,15,18,21-tetracosapentaenoyl-CoA [endoplasmic reticulum] + 1.4172e-07 prot_Q9BW60 [extracellular] => 3(S)-hydroxy-tetracosa-12,15,18,21-all-cis-tetraenoyl-CoA [endoplasmic reticulum] | several | - | ELOVL1 | -
RE3154R (reversible) (No1) | NADP+ [endoplasmic reticulum] + 3(S)-hydroxy-tetracosa-12,15,18,21-all-cis-tetraenoyl-CoA [endoplasmic reticulum] + 1.4172e-07 prot_Q9BW60 [extracellular] => H+ [endoplasmic reticulum] + NADPH [endoplasmic reticulum] + 3-oxo-tetracosa-9,12,15,18-all-cis-tetraenoyl-CoA [endoplasmic reticulum] | several | - | ELOVL1 | -
RE3154R (No1) | H+ [endoplasmic reticulum] + NADPH [endoplasmic reticulum] + 3-oxo-tetracosa-9,12,15,18-all-cis-tetraenoyl-CoA [endoplasmic reticulum] + 3.8052e-06 prot_Q9BW60 [extracellular] => NADP+ [endoplasmic reticulum] + 3(S)-hydroxy-tetracosa-12,15,18,21-all-cis-tetraenoyl-CoA [endoplasmic reticulum] | several | - | ELOVL1 | -
RE3175R (reversible) (No1) | NADP+ [endoplasmic reticulum] + 3(S)-hydroxy-tetracosa-12,15,18,21-all-cis-tetraenoyl-CoA [endoplasmic reticulum] + 1.4172e-07 prot_Q9BW60 [extracellular] => H+ [endoplasmic reticulum] + NADPH [endoplasmic reticulum] + 3-oxo-tetracosa-12,15,18,21-all-cis-tetraenoyl-CoA [endoplasmic reticulum] | several | - | ELOVL1 | -
RE3174R (No2) | 0.00010288 prot_Q9BW60 [extracellular] + pmet_RE3174R [endoplasmic reticulum] => CO2 [endoplasmic reticulum] + CoA [endoplasmic reticulum] + 3-oxo-tetracosa-12,15,18,21-all-cis-tetraenoyl-CoA [endoplasmic reticulum] | several | - | ELOVL1 | -
RE3174R (No3) | 0.00010288 prot_Q9H5J4 [extracellular] + pmet_RE3174R [endoplasmic reticulum] => CO2 [endoplasmic reticulum] + CoA [endoplasmic reticulum] + 3-oxo-tetracosa-12,15,18,21-all-cis-tetraenoyl-CoA [endoplasmic reticulum] | several | - | ELOVL6 | -
RE3174R (No4) | 0.00010288 prot_Q9NXB9 [extracellular] + pmet_RE3174R [endoplasmic reticulum] => CO2 [endoplasmic reticulum] + CoA [endoplasmic reticulum] + 3-oxo-tetracosa-12,15,18,21-all-cis-tetraenoyl-CoA [endoplasmic reticulum] | several | - | ELOVL2 | -
RE3169R (reversible) (No1) | 10,13,16,19-docosatetraenoyl-CoA [endoplasmic reticulum] + NADP+ [endoplasmic reticulum] + 1.4172e-07 prot_Q9BW60 [extracellular] => H+ [endoplasmic reticulum] + NADPH [endoplasmic reticulum] + trans,cis,cis,cis,cis-2,10,13,16,19-docosapentaenoyl-CoA [endoplasmic reticulum] | several | - | ELOVL1 | -
RE3172R (reversible) (No1) | H2O [endoplasmic reticulum] + trans,cis,cis,cis,cis-2,10,13,16,19-docosapentaenoyl-CoA [endoplasmic reticulum] + 1.4172e-07 prot_Q9BW60 [extracellular] => 3(S)-hydroxy-docosa-10,13,16,19-all-cis-tetraenoyl-CoA [endoplasmic reticulum] | several | - | ELOVL1 | -
RE3171R (reversible) (No1) | NADP+ [endoplasmic reticulum] + 3(S)-hydroxy-docosa-10,13,16,19-all-cis-tetraenoyl-CoA [endoplasmic reticulum] + 1.4172e-07 prot_Q9BW60 [extracellular] => H+ [endoplasmic reticulum] + NADPH [endoplasmic reticulum] + 3-oxo-docosa-10,13,16,19-all-cis-tetraenoyl-CoA [endoplasmic reticulum] | several | - | ELOVL1 | -
RE3170R (No2) | 0.00010288 prot_Q9BW60 [extracellular] + pmet_RE3170R [endoplasmic reticulum] => CO2 [endoplasmic reticulum] + CoA [endoplasmic reticulum] + 3-oxo-docosa-10,13,16,19-all-cis-tetraenoyl-CoA [endoplasmic reticulum] | several | - | ELOVL1 | -
RE3170R (No3) | 0.00010288 prot_Q9H5J4 [extracellular] + pmet_RE3170R [endoplasmic reticulum] => CO2 [endoplasmic reticulum] + CoA [endoplasmic reticulum] + 3-oxo-docosa-10,13,16,19-all-cis-tetraenoyl-CoA [endoplasmic reticulum] | several | - | ELOVL6 | -
RE3170R (No4) | 0.00010288 prot_Q9NXB9 [extracellular] + pmet_RE3170R [endoplasmic reticulum] => CO2 [endoplasmic reticulum] + CoA [endoplasmic reticulum] + 3-oxo-docosa-10,13,16,19-all-cis-tetraenoyl-CoA [endoplasmic reticulum] | several | - | ELOVL2 | -
RE3106R (reversible) (No1) | (8Z,11Z,14Z,17Z)-eicosatetraenoyl-CoA [endoplasmic reticulum] + NADP+ [endoplasmic reticulum] + 1.4172e-07 prot_Q9BW60 [extracellular] => H+ [endoplasmic reticulum] + NADPH [endoplasmic reticulum] + eicosa-(2E,8Z,11Z,14Z,17Z)-pentaenoyl-CoA [endoplasmic reticulum] | several | - | ELOVL1 | -
RE3113R (reversible) (No1) | H2O [endoplasmic reticulum] + eicosa-(2E,8Z,11Z,14Z,17Z)-pentaenoyl-CoA [endoplasmic reticulum] + 1.4172e-07 prot_Q9BW60 [extracellular] => 3(S)-hydroxy-all-cis-8,11,14,17-eicosatetraenoyl-CoA [endoplasmic reticulum] | several | - | ELOVL1 | -
RE3112R (reversible) (No1) | NADP+ [endoplasmic reticulum] + 3(S)-hydroxy-all-cis-8,11,14,17-eicosatetraenoyl-CoA [endoplasmic reticulum] + 1.4172e-07 prot_Q9BW60 [extracellular] => H+ [endoplasmic reticulum] + NADPH [endoplasmic reticulum] + 3-keto-eicosa-8,11,14,17-all-cis-tetraenoyl-CoA [endoplasmic reticulum] | several | - | ELOVL1 | -
RE3110R (No2) | 0.00010288 prot_Q9BW60 [extracellular] + pmet_RE3110R [endoplasmic reticulum] => CO2 [endoplasmic reticulum] + CoA [endoplasmic reticulum] + 3-keto-eicosa-8,11,14,17-all-cis-tetraenoyl-CoA [endoplasmic reticulum] | several | - | ELOVL1 | -
RE3110R (No3) | 0.00010288 prot_Q9H5J4 [extracellular] + pmet_RE3110R [endoplasmic reticulum] => CO2 [endoplasmic reticulum] + CoA [endoplasmic reticulum] + 3-keto-eicosa-8,11,14,17-all-cis-tetraenoyl-CoA [endoplasmic reticulum] | several | - | ELOVL6 | -
RE3110R (No4) | 0.00010288 prot_Q9NXB9 [extracellular] + pmet_RE3110R [endoplasmic reticulum] => CO2 [endoplasmic reticulum] + CoA [endoplasmic reticulum] + 3-keto-eicosa-8,11,14,17-all-cis-tetraenoyl-CoA [endoplasmic reticulum] | several | - | ELOVL2 | -
RE3120R (arm) | (5Z,8Z,11Z,14Z,17Z)-eicosapentaenoyl-CoA + H+ + malonyl-CoA => pmet_RE3120R | endoplasmic reticulum | - | ELOVL5 or ELOVL1 or ELOVL6 or ELOVL2 | -
RE3120R (No1) | 0.00010288 prot_Q9NYP7 [extracellular] + pmet_RE3120R [endoplasmic reticulum] => CO2 [endoplasmic reticulum] + CoA [endoplasmic reticulum] + 3-oxo-docosa-7,10,13,16,19-all-cis-pentaenoyl-CoA [endoplasmic reticulum] | several | - | ELOVL5 | -
RE3121R (No1) | H+ [endoplasmic reticulum] + NADPH [endoplasmic reticulum] + 3-oxo-docosa-7,10,13,16,19-all-cis-pentaenoyl-CoA [endoplasmic reticulum] + 3.8052e-06 prot_Q9BW60 [extracellular] => NADP+ [endoplasmic reticulum] + 3(S)-hydroxy-docosa-7,10,13,16,19-all-cis-pentaenoyl-CoA [endoplasmic reticulum] | several | - | ELOVL1 | -
RE3122R (No1) | 3(S)-hydroxy-docosa-7,10,13,16,19-all-cis-pentaenoyl-CoA [endoplasmic reticulum] + 1.4172e-07 prot_Q9BW60 [extracellular] => H2O [endoplasmic reticulum] + 2-trans-7,10,13,16,19-all-cis-docosahexaenoyl-CoA [endoplasmic reticulum] | several | - | ELOVL1 | -
RE3119R (No1) | H+ [endoplasmic reticulum] + NADPH [endoplasmic reticulum] + 2-trans-7,10,13,16,19-all-cis-docosahexaenoyl-CoA [endoplasmic reticulum] + 3.8052e-06 prot_Q9BW60 [extracellular] => (7Z,10Z,13Z,16Z,19Z)-docosapentaenoyl-CoA [endoplasmic reticulum] + NADP+ [endoplasmic reticulum] | several | - | ELOVL1 | -
RE3124R (arm) | (7Z,10Z,13Z,16Z,19Z)-docosapentaenoyl-CoA + H+ + malonyl-CoA => pmet_RE3124R | endoplasmic reticulum | - | ELOVL5 or ELOVL1 or ELOVL6 or ELOVL2 | -
RE3124R (No1) | 0.00010288 prot_Q9NYP7 [extracellular] + pmet_RE3124R [endoplasmic reticulum] => CO2 [endoplasmic reticulum] + CoA [endoplasmic reticulum] + 3-oxo-all-cis-6,9,12,15,18-tetracosapentaenoyl-CoA [endoplasmic reticulum] | several | - | ELOVL5 | -
RE3125R (No1) | H+ [endoplasmic reticulum] + NADPH [endoplasmic reticulum] + 3-oxo-all-cis-6,9,12,15,18-tetracosapentaenoyl-CoA [endoplasmic reticulum] + 3.8052e-06 prot_Q9BW60 [extracellular] => NADP+ [endoplasmic reticulum] + 3(S)-hydroxy-tetracosa-9,12,15,18,21-all-cis-pentaenoyl-CoA [endoplasmic reticulum] | several | - | ELOVL1 | -
RE3126R (No1) | 3(S)-hydroxy-tetracosa-9,12,15,18,21-all-cis-pentaenoyl-CoA [endoplasmic reticulum] + 1.4172e-07 prot_Q9BW60 [extracellular] => H2O [endoplasmic reticulum] + 2-trans-9,12,15,18,21-all-cis-tetracosahexaenoyl-CoA [endoplasmic reticulum] | several | - | ELOVL1 | -
RE3123R (No1) | H+ [endoplasmic reticulum] + NADPH [endoplasmic reticulum] + 2-trans-9,12,15,18,21-all-cis-tetracosahexaenoyl-CoA [endoplasmic reticulum] + 3.8052e-06 prot_Q9BW60 [extracellular] => NADP+ [endoplasmic reticulum] + Tetracosa-9,12,15,18,21-All-Cis-Pentaenoyl Coenzyme A [endoplasmic reticulum] | several | - | ELOVL1 | -
RE3123R (reversible) (No1) | NADP+ [endoplasmic reticulum] + Tetracosa-9,12,15,18,21-All-Cis-Pentaenoyl Coenzyme A [endoplasmic reticulum] + 1.4172e-07 prot_Q9BW60 [extracellular] => H+ [endoplasmic reticulum] + NADPH [endoplasmic reticulum] + 2-trans-9,12,15,18,21-all-cis-tetracosahexaenoyl-CoA [endoplasmic reticulum] | several | - | ELOVL1 | -
RE3126R (reversible) (No1) | H2O [endoplasmic reticulum] + 2-trans-9,12,15,18,21-all-cis-tetracosahexaenoyl-CoA [endoplasmic reticulum] + 1.4172e-07 prot_Q9BW60 [extracellular] => 3(S)-hydroxy-tetracosa-9,12,15,18,21-all-cis-pentaenoyl-CoA [endoplasmic reticulum] | several | - | ELOVL1 | -
RE3125R (reversible) (No1) | NADP+ [endoplasmic reticulum] + 3(S)-hydroxy-tetracosa-9,12,15,18,21-all-cis-pentaenoyl-CoA [endoplasmic reticulum] + 1.4172e-07 prot_Q9BW60 [extracellular] => H+ [endoplasmic reticulum] + NADPH [endoplasmic reticulum] + 3-oxo-all-cis-6,9,12,15,18-tetracosapentaenoyl-CoA [endoplasmic reticulum] | several | - | ELOVL1 | -
RE3124R (No2) | 0.00010288 prot_Q9BW60 [extracellular] + pmet_RE3124R [endoplasmic reticulum] => CO2 [endoplasmic reticulum] + CoA [endoplasmic reticulum] + 3-oxo-all-cis-6,9,12,15,18-tetracosapentaenoyl-CoA [endoplasmic reticulum] | several | - | ELOVL1 | -
RE3124R (No3) | 0.00010288 prot_Q9H5J4 [extracellular] + pmet_RE3124R [endoplasmic reticulum] => CO2 [endoplasmic reticulum] + CoA [endoplasmic reticulum] + 3-oxo-all-cis-6,9,12,15,18-tetracosapentaenoyl-CoA [endoplasmic reticulum] | several | - | ELOVL6 | -
RE3124R (No4) | 0.00010288 prot_Q9NXB9 [extracellular] + pmet_RE3124R [endoplasmic reticulum] => CO2 [endoplasmic reticulum] + CoA [endoplasmic reticulum] + 3-oxo-all-cis-6,9,12,15,18-tetracosapentaenoyl-CoA [endoplasmic reticulum] | several | - | ELOVL2 | -
RE3119R (reversible) (No1) | (7Z,10Z,13Z,16Z,19Z)-docosapentaenoyl-CoA [endoplasmic reticulum] + NADP+ [endoplasmic reticulum] + 1.4172e-07 prot_Q9BW60 [extracellular] => H+ [endoplasmic reticulum] + NADPH [endoplasmic reticulum] + 2-trans-7,10,13,16,19-all-cis-docosahexaenoyl-CoA [endoplasmic reticulum] | several | - | ELOVL1 | -
RE3122R (reversible) (No1) | H2O [endoplasmic reticulum] + 2-trans-7,10,13,16,19-all-cis-docosahexaenoyl-CoA [endoplasmic reticulum] + 1.4172e-07 prot_Q9BW60 [extracellular] => 3(S)-hydroxy-docosa-7,10,13,16,19-all-cis-pentaenoyl-CoA [endoplasmic reticulum] | several | - | ELOVL1 | -
RE3121R (reversible) (No1) | NADP+ [endoplasmic reticulum] + 3(S)-hydroxy-docosa-7,10,13,16,19-all-cis-pentaenoyl-CoA [endoplasmic reticulum] + 1.4172e-07 prot_Q9BW60 [extracellular] => H+ [endoplasmic reticulum] + NADPH [endoplasmic reticulum] + 3-oxo-docosa-7,10,13,16,19-all-cis-pentaenoyl-CoA [endoplasmic reticulum] | several | - | ELOVL1 | -
RE3120R (No2) | 0.00010288 prot_Q9BW60 [extracellular] + pmet_RE3120R [endoplasmic reticulum] => CO2 [endoplasmic reticulum] + CoA [endoplasmic reticulum] + 3-oxo-docosa-7,10,13,16,19-all-cis-pentaenoyl-CoA [endoplasmic reticulum] | several | - | ELOVL1 | -
RE3120R (No3) | 0.00010288 prot_Q9H5J4 [extracellular] + pmet_RE3120R [endoplasmic reticulum] => CO2 [endoplasmic reticulum] + CoA [endoplasmic reticulum] + 3-oxo-docosa-7,10,13,16,19-all-cis-pentaenoyl-CoA [endoplasmic reticulum] | several | - | ELOVL6 | -
RE3120R (No4) | 0.00010288 prot_Q9NXB9 [extracellular] + pmet_RE3120R [endoplasmic reticulum] => CO2 [endoplasmic reticulum] + CoA [endoplasmic reticulum] + 3-oxo-docosa-7,10,13,16,19-all-cis-pentaenoyl-CoA [endoplasmic reticulum] | several | - | ELOVL2 | -
RE3151R (arm) | arachidonyl-CoA + H+ + malonyl-CoA => pmet_RE3151R | endoplasmic reticulum | - | ELOVL5 or ELOVL1 or ELOVL6 or ELOVL2 | -
RE3151R (No1) | 0.00010288 prot_Q9NYP7 [extracellular] + pmet_RE3151R [endoplasmic reticulum] => CO2 [endoplasmic reticulum] + CoA [endoplasmic reticulum] + 3-oxo-docosa-7,10,13,16-all-cis-tetraenoyl-CoA [endoplasmic reticulum] | several | - | ELOVL5 | -
RE3152R (No1) | H+ [endoplasmic reticulum] + NADPH [endoplasmic reticulum] + 3-oxo-docosa-7,10,13,16-all-cis-tetraenoyl-CoA [endoplasmic reticulum] + 3.8052e-06 prot_Q9BW60 [extracellular] => NADP+ [endoplasmic reticulum] + 3(S)-hydroxy-docosa-7,10,13,16-all-cis-tetraenoyl-CoA [endoplasmic reticulum] | several | - | ELOVL1 | -
RE3153R (No1) | 3(S)-hydroxy-docosa-7,10,13,16-all-cis-tetraenoyl-CoA [endoplasmic reticulum] + 1.4172e-07 prot_Q9BW60 [extracellular] => H2O [endoplasmic reticulum] + (2E,7Z,10Z,13Z,16Z)-docosapentaenoyl-CoA [endoplasmic reticulum] | several | - | ELOVL1 | -
RE3153R (reversible) (No1) | H2O [endoplasmic reticulum] + (2E,7Z,10Z,13Z,16Z)-docosapentaenoyl-CoA [endoplasmic reticulum] + 1.4172e-07 prot_Q9BW60 [extracellular] => 3(S)-hydroxy-docosa-7,10,13,16-all-cis-tetraenoyl-CoA [endoplasmic reticulum] | several | - | ELOVL1 | -
RE3152R (reversible) (No1) | NADP+ [endoplasmic reticulum] + 3(S)-hydroxy-docosa-7,10,13,16-all-cis-tetraenoyl-CoA [endoplasmic reticulum] + 1.4172e-07 prot_Q9BW60 [extracellular] => H+ [endoplasmic reticulum] + NADPH [endoplasmic reticulum] + 3-oxo-docosa-7,10,13,16-all-cis-tetraenoyl-CoA [endoplasmic reticulum] | several | - | ELOVL1 | -
RE3151R (No2) | 0.00010288 prot_Q9BW60 [extracellular] + pmet_RE3151R [endoplasmic reticulum] => CO2 [endoplasmic reticulum] + CoA [endoplasmic reticulum] + 3-oxo-docosa-7,10,13,16-all-cis-tetraenoyl-CoA [endoplasmic reticulum] | several | - | ELOVL1 | -
RE3151R (No3) | 0.00010288 prot_Q9H5J4 [extracellular] + pmet_RE3151R [endoplasmic reticulum] => CO2 [endoplasmic reticulum] + CoA [endoplasmic reticulum] + 3-oxo-docosa-7,10,13,16-all-cis-tetraenoyl-CoA [endoplasmic reticulum] | several | - | ELOVL6 | -
RE3151R (No4) | 0.00010288 prot_Q9NXB9 [extracellular] + pmet_RE3151R [endoplasmic reticulum] => CO2 [endoplasmic reticulum] + CoA [endoplasmic reticulum] + 3-oxo-docosa-7,10,13,16-all-cis-tetraenoyl-CoA [endoplasmic reticulum] | several | - | ELOVL2 | -
RE3161R (arm) | H+ + linoleoyl-CoA + malonyl-CoA => pmet_RE3161R | endoplasmic reticulum | - | ELOVL5 or ELOVL1 or ELOVL6 or ELOVL2 | -
RE3161R (No1) | 0.00010288 prot_Q9NYP7 [extracellular] + pmet_RE3161R [endoplasmic reticulum] => CO2 [endoplasmic reticulum] + CoA [endoplasmic reticulum] + 3-oxoeicosa-cis,cis-11,14-dienoyl-CoA [endoplasmic reticulum] | several | - | ELOVL5 | -
RE3162R (No1) | H+ [endoplasmic reticulum] + NADPH [endoplasmic reticulum] + 3-oxoeicosa-cis,cis-11,14-dienoyl-CoA [endoplasmic reticulum] + 3.8052e-06 prot_Q9BW60 [extracellular] => NADP+ [endoplasmic reticulum] + (3S)-hydroxy-eicosa-cis,cis-11,14-dienoyl-CoA [endoplasmic reticulum] | several | - | ELOVL1 | -
RE3163R (No1) | (3S)-hydroxy-eicosa-cis,cis-11,14-dienoyl-CoA [endoplasmic reticulum] + 1.4172e-07 prot_Q9BW60 [extracellular] => H2O [endoplasmic reticulum] + trans,cis,cis-2,11,14-eicosatrienoyl-CoA [endoplasmic reticulum] | several | - | ELOVL1 | -
RE3164R (No1) | H+ [endoplasmic reticulum] + NADPH [endoplasmic reticulum] + trans,cis,cis-2,11,14-eicosatrienoyl-CoA [endoplasmic reticulum] + 3.8052e-06 prot_Q9BW60 [extracellular] => (11Z,14Z)-eicosadienoyl-CoA [endoplasmic reticulum] + NADP+ [endoplasmic reticulum] | several | - | ELOVL1 | -
RE3164R (reversible) (No1) | (11Z,14Z)-eicosadienoyl-CoA [endoplasmic reticulum] + NADP+ [endoplasmic reticulum] + 1.4172e-07 prot_Q9BW60 [extracellular] => H+ [endoplasmic reticulum] + NADPH [endoplasmic reticulum] + trans,cis,cis-2,11,14-eicosatrienoyl-CoA [endoplasmic reticulum] | several | - | ELOVL1 | -
RE3163R (reversible) (No1) | H2O [endoplasmic reticulum] + trans,cis,cis-2,11,14-eicosatrienoyl-CoA [endoplasmic reticulum] + 1.4172e-07 prot_Q9BW60 [extracellular] => (3S)-hydroxy-eicosa-cis,cis-11,14-dienoyl-CoA [endoplasmic reticulum] | several | - | ELOVL1 | -
RE3162R (reversible) (No1) | NADP+ [endoplasmic reticulum] + (3S)-hydroxy-eicosa-cis,cis-11,14-dienoyl-CoA [endoplasmic reticulum] + 1.4172e-07 prot_Q9BW60 [extracellular] => H+ [endoplasmic reticulum] + NADPH [endoplasmic reticulum] + 3-oxoeicosa-cis,cis-11,14-dienoyl-CoA [endoplasmic reticulum] | several | - | ELOVL1 | -
RE3161R (No2) | 0.00010288 prot_Q9BW60 [extracellular] + pmet_RE3161R [endoplasmic reticulum] => CO2 [endoplasmic reticulum] + CoA [endoplasmic reticulum] + 3-oxoeicosa-cis,cis-11,14-dienoyl-CoA [endoplasmic reticulum] | several | - | ELOVL1 | -
RE3161R (No3) | 0.00010288 prot_Q9H5J4 [extracellular] + pmet_RE3161R [endoplasmic reticulum] => CO2 [endoplasmic reticulum] + CoA [endoplasmic reticulum] + 3-oxoeicosa-cis,cis-11,14-dienoyl-CoA [endoplasmic reticulum] | several | - | ELOVL6 | -
RE3161R (No4) | 0.00010288 prot_Q9NXB9 [extracellular] + pmet_RE3161R [endoplasmic reticulum] => CO2 [endoplasmic reticulum] + CoA [endoplasmic reticulum] + 3-oxoeicosa-cis,cis-11,14-dienoyl-CoA [endoplasmic reticulum] | several | - | ELOVL2 | -
Acyl Coenzyme A Oxidase (arm) | O2 + Cis-6-Dodecenoyl Coenzyme A => pmet_RE3624X | peroxisome | - | ACOX3 or ACOX1 or ACOX2 | -
Acyl Coenzyme A Oxidase (No1) | 12.8601 prot_O15254 [extracellular] + pmet_RE3624X [peroxisome] => H2O2 [peroxisome] + trans,cis-lauro-2,6-dienoyl-CoA [peroxisome] | several | - | ACOX3 | -
Dodecenoyl Coenzyme A Isomerase (reversible) (arm) | trans,cis-lauro-2,6-dienoyl-CoA => pmet_RE1573X_REV | peroxisome | - | EHHADH or ECI2 | -
Dodecenoyl Coenzyme A Isomerase (reversible) (No1) | 1.5288e-07 prot_Q08426 [extracellular] + pmet_RE1573X_REV [peroxisome] => cis,cis-3,6-dodecadienoyl-CoA [peroxisome] | several | - | EHHADH | -
Dodecenoyl Coenzyme A Isomerase (arm) | cis,cis-3,6-dodecadienoyl-CoA => pmet_RE1573X | peroxisome | - | EHHADH or ECI2 | -
Dodecenoyl Coenzyme A Isomerase (No1) | 1.5288e-07 prot_Q08426 [extracellular] + pmet_RE1573X [peroxisome] => trans,cis-lauro-2,6-dienoyl-CoA [peroxisome] | several | - | EHHADH | -
Dodecenoyl Coenzyme A Isomerase (No2) | 1.0175e-05 prot_O75521 [extracellular] + pmet_RE1573X [peroxisome] => trans,cis-lauro-2,6-dienoyl-CoA [peroxisome] | several | - | ECI2 | -
Dodecenoyl Coenzyme A Isomerase (reversible) (No2) | 1.0175e-05 prot_O75521 [extracellular] + pmet_RE1573X_REV [peroxisome] => cis,cis-3,6-dodecadienoyl-CoA [peroxisome] | several | - | ECI2 | -
Acyl Coenzyme A Oxidase (No2) | 12.8601 prot_Q15067 [extracellular] + pmet_RE3624X [peroxisome] => H2O2 [peroxisome] + trans,cis-lauro-2,6-dienoyl-CoA [peroxisome] | several | - | ACOX1 | -
Acyl Coenzyme A Oxidase (No3) | 6.797e-06 prot_Q99424 [extracellular] + pmet_RE3624X [peroxisome] => H2O2 [peroxisome] + trans,cis-lauro-2,6-dienoyl-CoA [peroxisome] | several | - | ACOX2 | -
Absorption Or Uptake of 13-Docosenoic Acid into Cells (arm) | ATP [cytosol] + cis-erucic acid [extracellular] + CoA [cytosol] => pmet_DOCO13EFATP [cytosol] | several | - | SLC27A5 or SLC27A6 or SLC27A1 or SLC27A2 or SLC27A3 or SLC27A4 or ENSG00000263163 | -
Absorption Or Uptake of 13-Docosenoic Acid into Cells (No1) | 0.00017815 prot_Q9Y2P5 [extracellular] + pmet_DOCO13EFATP [cytosol] => AMP [cytosol] + PPi [cytosol] + 13-Docosenoyl Coenzyme A [cytosol] | several | - | SLC27A5 | -
Absorption Or Uptake of 13-Docosenoic Acid into Cells (No2) | 0.0095785 prot_Q9Y2P4 [extracellular] + pmet_DOCO13EFATP [cytosol] => AMP [cytosol] + PPi [cytosol] + 13-Docosenoyl Coenzyme A [cytosol] | several | - | SLC27A6 | -
Absorption Or Uptake of 13-Docosenoic Acid into Cells (No3) | 4.6296e-05 prot_Q6PCB7 [extracellular] + pmet_DOCO13EFATP [cytosol] => AMP [cytosol] + PPi [cytosol] + 13-Docosenoyl Coenzyme A [cytosol] | several | - | SLC27A1 | -
Absorption Or Uptake of 13-Docosenoic Acid into Cells (No4) | 0.0095785 prot_O14975 [extracellular] + pmet_DOCO13EFATP [cytosol] => AMP [cytosol] + PPi [cytosol] + 13-Docosenoyl Coenzyme A [cytosol] | several | - | SLC27A2 | -
Absorption Or Uptake of 13-Docosenoic Acid into Cells (No5) | 4.6296e-05 prot_Q5K4L6 [extracellular] + pmet_DOCO13EFATP [cytosol] => AMP [cytosol] + PPi [cytosol] + 13-Docosenoyl Coenzyme A [cytosol] | several | - | SLC27A3 | -
Absorption Or Uptake of 13-Docosenoic Acid into Cells (No6) | 4.6296e-05 prot_Q6P1M0 [extracellular] + pmet_DOCO13EFATP [cytosol] => AMP [cytosol] + PPi [cytosol] + 13-Docosenoyl Coenzyme A [cytosol] | several | - | SLC27A4 | -
Fatty Acid Beta Oxidation (C10:1->C8:0), Peroxisomal (No1) | (2E)-decenoyl-CoA [peroxisome] + CoA [peroxisome] + H2O [peroxisome] + NAD+ [peroxisome] + 1.5288e-07 prot_Q08426 [extracellular] + 1.5288e-07 prot_P09110 [extracellular] + 1.5288e-07 prot_P51659 [extracellular] => acetyl-CoA [peroxisome] + H+ [peroxisome] + NADH [peroxisome] + octanoyl-CoA [peroxisome] | several | - | ACAA1 and EHHADH and HSD17B4 | -
Fatty Acid Beta Xoidation (C12:1->C10), Peroxisomal (No1) | (2E)-dodecenoyl-CoA [peroxisome] + CoA [peroxisome] + H2O [peroxisome] + NAD+ [peroxisome] + 1.5288e-07 prot_Q08426 [extracellular] + 1.5288e-07 prot_P09110 [extracellular] + 1.5288e-07 prot_P51659 [extracellular] => acetyl-CoA [peroxisome] + decanoyl-CoA [peroxisome] + H+ [peroxisome] + NADH [peroxisome] | several | - | ACAA1 and EHHADH and HSD17B4 | -
Fatty Acid Alpha Oxidation (2-Hydroxyphytanoyl Coenzyme A) (NADP), Peroxisomal (No1) | 2-hydroxyphytanoyl-CoA [peroxisome] + H2O [peroxisome] + NADP+ [peroxisome] + 7.4873e-05 prot_P51648 [extracellular] + 7.4873e-05 prot_Q9UJ83 [extracellular] => formyl-CoA [peroxisome] + 2 H+ [peroxisome] + NADPH [peroxisome] + pristanic acid [peroxisome] | several | - | ALDH3A2 and HACL1 | -
RE3072X (reversible) (No1) | 2(S)-pristanal [peroxisome] + formyl-CoA [peroxisome] + 2.0576e-06 prot_Q9UJ83 [extracellular] => 3(S)-2-Hydroxyphytanoyl Coenzyme A [peroxisome] | several | - | HACL1 | -
RE3072X (No1) | 3(S)-2-Hydroxyphytanoyl Coenzyme A [peroxisome] + 2.0576e-06 prot_Q9UJ83 [extracellular] => 2(S)-pristanal [peroxisome] + formyl-CoA [peroxisome] | several | - | HACL1 | -
Long-Chain-Aldehyde Dehydrogenase | 2(S)-pristanal + H2O + NAD+ => 2 H+ + NADH + pristanic acid | peroxisome | 1.2.1.48 | - | -
Long-Chain-Aldehyde Dehydrogenase (reversible) | 2 H+ + NADH + pristanic acid => 2(S)-pristanal + H2O + NAD+ | peroxisome | 1.2.1.48 | - | -
Long-Chain-Fatty-Acid- Coenzyme A Ligase (arm) | ATP + CoA + pristanic acid => pmet_RE3074X | peroxisome | - | ACSL4 or ACSL3 or SLC27A2 or ACSL1 or ACSL6 or ACSL5 | -
Long-Chain-Fatty-Acid- Coenzyme A Ligase (No1) | 0.0095785 prot_O60488 [extracellular] + pmet_RE3074X [peroxisome] => (2S)-pristanoyl-CoA [peroxisome] + AMP [peroxisome] + PPi [peroxisome] | several | - | ACSL4 | -
Long-Chain-Fatty-Acid- Coenzyme A Ligase (reversible) (arm) | (2S)-pristanoyl-CoA + AMP + PPi => pmet_RE3074X_REV | peroxisome | - | ACSL4 or ACSL3 or SLC27A2 or ACSL1 or ACSL6 or ACSL5 | -
Long-Chain-Fatty-Acid- Coenzyme A Ligase (reversible) (No1) | 0.00023148 prot_O60488 [extracellular] + pmet_RE3074X_REV [peroxisome] => ATP [peroxisome] + CoA [peroxisome] + pristanic acid [peroxisome] | several | - | ACSL4 | -
Fatty Acid Activation (C15), Peroxisomal (No1) | ATP [peroxisome] + CoA [peroxisome] + pristanic acid [peroxisome] + 0.0095785 prot_O14975 [extracellular] => AMP [peroxisome] + PPi [peroxisome] + Pristanoyl Coenzyme A [peroxisome] | several | - | SLC27A2 | -
Peroxisomal Lumped Long Chain Fatty Acid Oxidation (No1) | 3 CoA [peroxisome] + 3 H2O [peroxisome] + 3 NAD+ [peroxisome] + 2 O2 [peroxisome] + Pristanoyl Coenzyme A [peroxisome] + 4.5863e-07 prot_O15254 [extracellular] + 4.5863e-07 prot_Q08426 [extracellular] + 4.5863e-07 prot_P09110 [extracellular] + 4.5863e-07 prot_P51659 [extracellular] => acetyl-CoA [peroxisome] + 3 H+ [peroxisome] + 2 H2O2 [peroxisome] + 3 NADH [peroxisome] + 2 propanoyl-CoA [peroxisome] + 4,8 Dimethylnonanoyl Coenzyme A [peroxisome] | several | - | ACAA1 and ACOX3 and EHHADH and HSD17B4 | -
Peroxisomal Acyl Coenzyme A Thioesterase (No1) | H2O [peroxisome] + Pristanoyl Coenzyme A [peroxisome] + 8.4175e-07 prot_P49753 [extracellular] => CoA [peroxisome] + H+ [peroxisome] + pristanic acid [peroxisome] | several | - | ACOT2 | -
Fatty Acid Beta Oxidation (C15Br->C13Br), Peroxisomal (No1) | CoA [peroxisome] + H2O [peroxisome] + NAD+ [peroxisome] + O2 [peroxisome] + Pristanoyl Coenzyme A [peroxisome] + 1.5288e-07 prot_O15254 [extracellular] + 1.5288e-07 prot_Q08426 [extracellular] + 1.5288e-07 prot_P09110 [extracellular] + 1.5288e-07 prot_P51659 [extracellular] => 4,8,12-trimethyltridecanoyl-CoA [peroxisome] + H+ [peroxisome] + H2O2 [peroxisome] + NADH [peroxisome] + propanoyl-CoA [peroxisome] | several | - | ACAA1 and ACOX3 and EHHADH and HSD17B4 | -
Fatty Acid Beta Oxidation (C13Br->C11Br), Peroxisomal (No1) | 4,8,12-trimethyltridecanoyl-CoA [peroxisome] + CoA [peroxisome] + H2O [peroxisome] + NAD+ [peroxisome] + O2 [peroxisome] + 1.5288e-07 prot_O15254 [extracellular] + 1.5288e-07 prot_Q08426 [extracellular] + 1.5288e-07 prot_P09110 [extracellular] + 1.5288e-07 prot_P51659 [extracellular] => acetyl-CoA [peroxisome] + H+ [peroxisome] + H2O2 [peroxisome] + NADH [peroxisome] + 2,6,10-Trimethyl Undecanoyl Coenzyme A [peroxisome] | several | - | ACAA1 and ACOX3 and EHHADH and HSD17B4 | -
Fatty Acid Beta Oxidation (C11Br->C9Br), Peroxisomal (No1) | CoA [peroxisome] + H+ [peroxisome] + H2O [peroxisome] + NAD+ [peroxisome] + O2 [peroxisome] + 2,6,10-Trimethyl Undecanoyl Coenzyme A [peroxisome] + 1.5288e-07 prot_O15254 [extracellular] + 1.5288e-07 prot_Q08426 [extracellular] + 1.5288e-07 prot_P09110 [extracellular] + 1.5288e-07 prot_P51659 [extracellular] => H2O2 [peroxisome] + NADH [peroxisome] + propanoyl-CoA [peroxisome] + 4,8 Dimethylnonanoyl Coenzyme A [peroxisome] | several | - | ACAA1 and ACOX3 and EHHADH and HSD17B4 | -
Long-Chain-Fatty-Acid- Coenzyme A Ligase (reversible) (No2) | 0.00023148 prot_O95573 [extracellular] + pmet_RE3074X_REV [peroxisome] => ATP [peroxisome] + CoA [peroxisome] + pristanic acid [peroxisome] | several | - | ACSL3 | -
Long-Chain-Fatty-Acid- Coenzyme A Ligase (reversible) (No3) | 0.00023148 prot_O14975 [extracellular] + pmet_RE3074X_REV [peroxisome] => ATP [peroxisome] + CoA [peroxisome] + pristanic acid [peroxisome] | several | - | SLC27A2 | -
Long-Chain-Fatty-Acid- Coenzyme A Ligase (reversible) (No4) | 0.00023148 prot_P33121 [extracellular] + pmet_RE3074X_REV [peroxisome] => ATP [peroxisome] + CoA [peroxisome] + pristanic acid [peroxisome] | several | - | ACSL1 | -
Long-Chain-Fatty-Acid- Coenzyme A Ligase (reversible) (No5) | 0.00023148 prot_Q9UKU0 [extracellular] + pmet_RE3074X_REV [peroxisome] => ATP [peroxisome] + CoA [peroxisome] + pristanic acid [peroxisome] | several | - | ACSL6 | -
Long-Chain-Fatty-Acid- Coenzyme A Ligase (reversible) (No6) | 0.00023148 prot_Q9ULC5 [extracellular] + pmet_RE3074X_REV [peroxisome] => ATP [peroxisome] + CoA [peroxisome] + pristanic acid [peroxisome] | several | - | ACSL5 | -
Long-Chain-Fatty-Acid- Coenzyme A Ligase (No2) | 0.0095785 prot_O95573 [extracellular] + pmet_RE3074X [peroxisome] => (2S)-pristanoyl-CoA [peroxisome] + AMP [peroxisome] + PPi [peroxisome] | several | - | ACSL3 | -
Long-Chain-Fatty-Acid- Coenzyme A Ligase (No3) | 0.0095785 prot_O14975 [extracellular] + pmet_RE3074X [peroxisome] => (2S)-pristanoyl-CoA [peroxisome] + AMP [peroxisome] + PPi [peroxisome] | several | - | SLC27A2 | -
Long-Chain-Fatty-Acid- Coenzyme A Ligase (No4) | 0.0095785 prot_P33121 [extracellular] + pmet_RE3074X [peroxisome] => (2S)-pristanoyl-CoA [peroxisome] + AMP [peroxisome] + PPi [peroxisome] | several | - | ACSL1 | -
Long-Chain-Fatty-Acid- Coenzyme A Ligase (No5) | 0.0095785 prot_Q9UKU0 [extracellular] + pmet_RE3074X [peroxisome] => (2S)-pristanoyl-CoA [peroxisome] + AMP [peroxisome] + PPi [peroxisome] | several | - | ACSL6 | -
Long-Chain-Fatty-Acid- Coenzyme A Ligase (No6) | 0.0095785 prot_Q9ULC5 [extracellular] + pmet_RE3074X [peroxisome] => (2S)-pristanoyl-CoA [peroxisome] + AMP [peroxisome] + PPi [peroxisome] | several | - | ACSL5 | -
Fatty Acid Alpha Oxidation (2-Hydroxyphytanoyl Coenzyme A) (NAD), Peroxisomal (No1) | 2-hydroxyphytanoyl-CoA [peroxisome] + H2O [peroxisome] + NAD+ [peroxisome] + 7.9365e-05 prot_P51648 [extracellular] + 7.9365e-05 prot_Q9UJ83 [extracellular] => formyl-CoA [peroxisome] + 2 H+ [peroxisome] + NADH [peroxisome] + pristanic acid [peroxisome] | several | - | ALDH3A2 and HACL1 | -
Fatty Acid Omega Oxidation (C16->W-Ohc16), Endoplasmatic Reticulum (No1) | NADPH [endoplasmic reticulum] + O2 [endoplasmic reticulum] + palmitate [endoplasmic reticulum] + 0.0006065 prot_P78329 [extracellular] + 0.0006065 prot_Q08477 [extracellular] => H2O [endoplasmic reticulum] + NADP+ [endoplasmic reticulum] + 16-hydroxyhexadecanoic acid [endoplasmic reticulum] | several | - | CYP4F2 and CYP4F3 | -
Fatty Acid Beta Oxidation (C17->C15), Mitochondrial (No1) | CoA [mitochondria] + FAD [mitochondria] + H2O [mitochondria] + heptadecanoyl-CoA [mitochondria] + NAD+ [mitochondria] + 6.825e-06 prot_P49748 [extracellular] + 6.825e-06 prot_P40939 [extracellular] + 6.825e-06 prot_P55084 [extracellular] => acetyl-CoA [mitochondria] + FADH2 [mitochondria] + H+ [mitochondria] + NADH [mitochondria] + pentadecanoyl-CoA [mitochondria] | several | - | ACADVL and HADHA and HADHB | -
Beta Oxidation of Long Chain Fatty Acid (Odd Chain) (arm) | 6 CoA + 6 FAD + 6 H2O + 6 NAD+ + pentadecanoyl-CoA => pmet_FAOXC150m | mitochondria | - | ACADM or ACADS | -
Beta Oxidation of Long Chain Fatty Acid (Odd Chain) (No1) | 1.4468e-05 prot_P11310 [extracellular] + pmet_FAOXC150m [mitochondria] => 6 acetyl-CoA [mitochondria] + 6 FADH2 [mitochondria] + 6 H+ [mitochondria] + 6 NADH [mitochondria] + propanoyl-CoA [mitochondria] | several | - | ACADM | -
Beta Oxidation of Long Chain Fatty Acid (Odd Chain) (No2) | 6.825e-06 prot_P16219 [extracellular] + pmet_FAOXC150m [mitochondria] => 6 acetyl-CoA [mitochondria] + 6 FADH2 [mitochondria] + 6 H+ [mitochondria] + 6 NADH [mitochondria] + propanoyl-CoA [mitochondria] | several | - | ACADS | -
Fatty Acid Beta Oxidation (C15->C13), Mitochondrial (No1) | CoA [mitochondria] + FAD [mitochondria] + H2O [mitochondria] + NAD+ [mitochondria] + pentadecanoyl-CoA [mitochondria] + 6.825e-06 prot_P49748 [extracellular] + 6.825e-06 prot_P40939 [extracellular] + 6.825e-06 prot_P55084 [extracellular] => acetyl-CoA [mitochondria] + FADH2 [mitochondria] + H+ [mitochondria] + NADH [mitochondria] + Tridecanoyl Coenzyme A [mitochondria] | several | - | ACADVL and HADHA and HADHB | -
Fatty Acid Beta Oxidation (C13->C11), Mitochondrial (No1) | CoA [mitochondria] + FAD [mitochondria] + H2O [mitochondria] + NAD+ [mitochondria] + Tridecanoyl Coenzyme A [mitochondria] + 6.825e-06 prot_P49748 [extracellular] + 6.825e-06 prot_P40939 [extracellular] + 6.825e-06 prot_P55084 [extracellular] => acetyl-CoA [mitochondria] + FADH2 [mitochondria] + H+ [mitochondria] + NADH [mitochondria] + Undecanoyl Coenzyme A [mitochondria] | several | - | ACADVL and HADHA and HADHB | -
Fatty Acid Beta Oxidation (C11->C9), Mitochondrial (No1) | CoA [mitochondria] + FAD [mitochondria] + H2O [mitochondria] + NAD+ [mitochondria] + Undecanoyl Coenzyme A [mitochondria] + 1.5288e-07 prot_P11310 [extracellular] + 1.5288e-07 prot_P30084 [extracellular] + 1.5288e-07 prot_Q16836 [extracellular] + 1.5288e-07 prot_P42765 [extracellular] => acetyl-CoA [mitochondria] + FADH2 [mitochondria] + H+ [mitochondria] + NADH [mitochondria] + Nonanoyl Coenzyme A [mitochondria] | several | - | ACADM and ECHS1 and HADH and ACAA2 | -
Fatty Acid Beta Oxidation (C9->C7), Mitochondrial (No1) | CoA [mitochondria] + FAD [mitochondria] + H2O [mitochondria] + NAD+ [mitochondria] + Nonanoyl Coenzyme A [mitochondria] + 1.5288e-07 prot_P11310 [extracellular] + 1.5288e-07 prot_P30084 [extracellular] + 1.5288e-07 prot_Q16836 [extracellular] + 1.5288e-07 prot_P42765 [extracellular] => acetyl-CoA [mitochondria] + FADH2 [mitochondria] + H+ [mitochondria] + NADH [mitochondria] + Heptanoyl Coenzyme A [mitochondria] | several | - | ACADM and ECHS1 and HADH and ACAA2 | -
Fatty Acid Beta Oxidation (C7->C5), Mitochondrial (No1) | CoA [mitochondria] + FAD [mitochondria] + H2O [mitochondria] + NAD+ [mitochondria] + Heptanoyl Coenzyme A [mitochondria] + 1.5288e-07 prot_P11310 [extracellular] + 1.5288e-07 prot_P30084 [extracellular] + 1.5288e-07 prot_Q16836 [extracellular] + 1.5288e-07 prot_P42765 [extracellular] => acetyl-CoA [mitochondria] + FADH2 [mitochondria] + H+ [mitochondria] + NADH [mitochondria] + Pentanoyl Coenzyme A [mitochondria] | several | - | ACADM and ECHS1 and HADH and ACAA2 | -
Fatty Acid Beta Oxidation (C5->C3), Mitochondrial (No1) | CoA [mitochondria] + FAD [mitochondria] + H2O [mitochondria] + NAD+ [mitochondria] + Pentanoyl Coenzyme A [mitochondria] + 1.5288e-07 prot_P16219 [extracellular] + 1.5288e-07 prot_P30084 [extracellular] + 1.5288e-07 prot_Q16836 [extracellular] + 1.5288e-07 prot_P42765 [extracellular] => acetyl-CoA [mitochondria] + FADH2 [mitochondria] + H+ [mitochondria] + NADH [mitochondria] + propanoyl-CoA [mitochondria] | several | - | ACADS and ECHS1 and HADH and ACAA2 | -
Fatty Acid Beta Oxidation (C22:5->C22:6), Mitochondrial (No1) | (4Z,7Z,10Z,13Z,16Z)-docosapentaenoyl-CoA [mitochondria] + FAD [mitochondria] + 6.825e-06 prot_P49748 [extracellular] => FADH2 [mitochondria] + 2,4,7,10,13,16-Docosahexenoyl Coenzyme A [mitochondria] | several | - | ACADVL | -
Fatty Acid Beta Oxidation (C22:6->C22:5), Mitochondrial (No1) | H+ [mitochondria] + NADPH [mitochondria] + 2,4,7,10,13,16-Docosahexenoyl Coenzyme A [mitochondria] + 2.924e-05 prot_Q16698 [extracellular] => NADP+ [mitochondria] + 3,7,10,13,16-Docosapentenoyl Coenzyme A [mitochondria] | several | - | DECR1 | -
Isomerization (C22:5), Mitochondrial (No1) | 3,7,10,13,16-Docosapentenoyl Coenzyme A [mitochondria] + 1.0175e-05 prot_P42126 [extracellular] => 2,7,10,13,16-Docosapentenoyl Coenzyme A [mitochondria] | several | - | ECI1 | -
Fatty Acid Beta Oxidation (C22:5->C20:4), Mitochondrial (No1) | CoA [mitochondria] + H2O [mitochondria] + NAD+ [mitochondria] + 2,7,10,13,16-Docosapentenoyl Coenzyme A [mitochondria] + 1.8769e-05 prot_P40939 [extracellular] + 1.8769e-05 prot_P55084 [extracellular] => acetyl-CoA [mitochondria] + H+ [mitochondria] + NADH [mitochondria] + 5,8,11,14-Eicosatetraenoyl Coenzyme A [mitochondria] | several | - | HADHA and HADHB | -